Reactions with no subsystem in Rickettsia prowazekii (strain Rp22)
Subsystem of Path2Models BMID000000142195, a genome-scale metabolic model of Rickettsia prowazekii (strain Rp22). It holds 7 reactions and 13 genes.

1. succinate:acceptor oxidoreductase (MNXR56677_i), EC 1.3.99.1
   AH2 + fumarate(2-) ⇌ succinate(2-) + an oxidized electron acceptor  (intracellular)
   Genes: rpr22_CDS042 or rpr22_CDS120 or rpr22_CDS121 or rpr22_CDS122
   KEGG R00412

2. citrate hydroxymutase (MNXR30608_i), EC 4.2.1.3
   isocitrate(3-) ⇌ citrate  (intracellular)
   Genes: rpr22_CDS780
   KEGG R01324

3. citrate oxaloacetate-lyase (forming acetate from the pro-S carboxymethyl group of citrate) (MNXR1171_i), EC 4.1.3.6
   citrate ⇌ acetate + oxaloacetate  (intracellular)
   Genes: rpr22_CDS824
   KEGG R00362

4. pyruvate:NAD+ 2-oxidoreductase (CoA-acetylating) (MNXR4132_i), EC 1.2.1.-, 1.2.1.51, 1.2.4.1, 1.8.1.4, 2.3.1.12
   CoA + pyruvate + NAD(+) ⇌ NADH(2-) + CO(2) + acetyl-CoA(4-)  (intracellular)
   Genes: rpr22_CDS255 or rpr22_CDS256 or rpr22_CDS450 or rpr22_CDS511 or rpr22_CDS786
   KEGG R00209

5. 2-Oxoglutarate dehydrogenase complex (MNXR595_i), EC 1.2.1.52, 1.2.4.2, 1.8.1.4, 2.3.1.61
   CoA + 2-oxoglutarate + NAD(+) ⇌ NADH(2-) + CO(2) + succinyl-CoA(5-)  (intracellular)
   Genes: rpr22_CDS171 or rpr22_CDS172 or rpr22_CDS450 or rpr22_CDS786
   KEGG R08549

6. 2-oxoglutarate:[dihydrolipoyllysine-residue succinyltransferase]-lipoyllysine 2-oxidoreductase (decarboxylating, acceptor-succinylating) (MNXR48458_i), EC 1.2.4.2
   2 H(+) + 2-oxoglutarate + Enzyme N6-(lipoyl)lysine ⇌ CO(2) + [Dihydrolipoyllysine-residue succinyltransferase] S-succinyldihydrolipoyllysine  (intracellular)
   Genes: rpr22_CDS171 or rpr22_CDS172 or rpr22_CDS450 or rpr22_CDS786
   KEGG R01700

7. BIOMASS_REACTION
   glycine + L-tyrosine zwitterion + L-aspartate(1-) + L-lysinium(1+) + L-threonine zwitterion + L-isoleucine zwitterion + L-leucine zwitterion + L-valine zwitterion + L-argininium(1+) + L-asparagine zwitterion + glutamate(1-) + L-glutamine zwitterion + L-proline + L-histidine zwitterion + L-alanine zwitterion + L-serine + L-cysteine zwitterion + L-methionine zwitterion + L-phenylalanine + L-tryptophan zwitterion + AMP + GMP(3-) + CMP + UMP(2-) + dAMP + dGMP(2-) + dCMP(2-) + dTMP + glycogen + ATP → ADP + phosphate + biomass  (biomass)